Cardiolipin Biosynthesis CL(18:1(9Z)/22:5(7Z,10Z,13Z,16Z,19Z)/18:1(9Z)/18:1(9Z)) (SMP0216134)

Organism: Homo sapiens
Category: Metabolite Pathway / Metabolic

Summary:
Cardiolipin (CL) is an important component of the inner mitochondrial membrane where it constitutes about 20% of the total lipid composition. It is essential for the optimal function of numerous enzymes that are involved in mitochondrial energy metabolism (Wikipedia). Cardiolipin biosynthesis occurs mainly in the mitochondria, but there also exists an alternative synthesis route for CDP-diacylglycerol that takes place in the endoplasmic reticulum. This second route may supplement this pathway. All membrane-localized enzymes are coloured dark green in the image. First, dihydroxyacetone phosphate (or glycerone phosphate) from glycolysis is used by the cytosolic enzyme glycerol-3-phosphate dehydrogenase [NAD(+)] to synthesize sn-glycerol 3-phosphate. Second, the mitochondrial outer membrane enzyme glycerol-3-phosphate acyltransferase esterifies an acyl-group to the sn-1 position of sn-glycerol 3-phosphate to form 1-acyl-sn-glycerol 3-phosphate (lysophosphatidic acid or LPA). Third, the enzyme 1-acyl-sn-glycerol-3-phosphate acyltransferase converts LPA into phosphatidic acid (PA or 1,2-diacyl-sn-glycerol 3-phosphate) by esterifying an acyl-group to the sn-2 position of the glycerol backbone. PA is then transferred to the inner mitochondrial membrane to continue cardiolipin synthesis. Fourth, magnesium-dependent phosphatidate cytidylyltransferase catalyzes the conversion of PA into CDP-diacylglycerol. Fifth, CDP-diacylglycerol--glycerol-3-phosphate 3-phosphatidyltransferase synthesizes phosphatidylglycerophosphate (PGP). Sixth, phosphatidylglycerophosphatase and protein-tyrosine phosphatase dephosphorylates PGP to form phosphatidylglycerol (PG). Last, cardiolipin synthase catalyzes the synthesis of cardiolipin by transferring a phosphatidyl group from a second CDP-diacylglycerol to PG. It requires a divalent metal cation cofactor.

Reactions among these elements:
1. Dihydroxyacetone phosphate + NADH => Glycerol 3-phosphate + NAD; catalysed by Glycerol-3-phosphate dehydrogenase [NAD(+)], cytoplasmic (GPD1)
2. Oleoyl-CoA + Glycerol 3-phosphate => Coenzyme A + LysoPA(18:1(9Z)/0:0); catalysed by Glycerol-3-phosphate acyltransferase (GPAM), glycerol-3-phosphate acyltransferase
3. LysoPA(18:1(9Z)/0:0) + Clupanodonoyl-CoA => PA(18:1(9Z)/22:5(7Z,10Z,13Z,16Z,19Z)) + Coenzyme A; catalysed by 1-Acyl-sn-glycerol-3-phosphate acyltransferase epsilon (AGPAT5)
4. Cytidine triphosphate + PA(18:1(9Z)/22:5(7Z,10Z,13Z,16Z,19Z)) => Pyrophosphate + CDP-DG(18:1(9Z)/22:5(7Z,10Z,13Z,16Z,19Z)); catalysed by Phosphatidate cytidylyltransferase 2 (CDS2)
5. CDP-DG(18:1(9Z)/22:5(7Z,10Z,13Z,16Z,19Z)) + Glycerol 3-phosphate => PGP(18:1(9Z)/22:5(7Z,10Z,13Z,16Z,19Z)) + Cytidine monophosphate; catalysed by CDP-diacylglycerol--glycerol-3-phosphate 3-phosphatidyltransferase, mitochondrial (PGS1)

Proteins:
Glycerol-3-phosphate dehydrogenase [NAD(+)], cytoplasmic (GPD1, P21695); 1-Acyl-sn-glycerol-3-phosphate acyltransferase epsilon (AGPAT5, Q9NUQ2); Phosphatidate cytidylyltransferase 2 (CDS2, O95674); CDP-diacylglycerol--glycerol-3-phosphate 3-phosphatidyltransferase, mitochondrial (PGS1, Q32NB8); Phosphatidylglycerophosphatase and protein-tyrosine phosphatase 1 (PTPMT1, Q8WUK0); Cardiolipin synthase (CRLS1, Q9UJA2); Glycerol-3-phosphate acyltransferase

Genes in the diagram:
GPAM

Metabolites:
CDP-DG(18:1(9Z)/18:1(9Z)); CDP-DG(18:1(9Z)/22:5(7Z,10Z,13Z,16Z,19Z)); Clupanodonoyl-CoA; Coenzyme A; Cytidine monophosphate; Cytidine triphosphate; Dihydroxyacetone phosphate; Glycerol 3-phosphate; Hydrogen Ion; LysoPA(18:1(9Z)/0:0); NAD; NADH; Oleoyl-CoA; PA(18:1(9Z)/22:5(7Z,10Z,13Z,16Z,19Z)); PG(16:0/16:0); PGP(18:1(9Z)/22:5(7Z,10Z,13Z,16Z,19Z)); Phosphate; Pyrophosphate; Water

References:
PMID 16678169, PMID 21173190, PMID 22409430, PMID 18238778, PMID 16460752, PMID 24549054, PMID 7772607, PMID 14702039, PMID 17974005